# Glycine, serine and threonine metabolism - Salmonella enterica subsp. enterica serovar Thompson
KEGG pathway sene00260
Organism: Salmonella enterica subsp. enterica serovar Thompson (Prokaryotes > Bacteria > Enterobacteria > Salmonella)
Projected from a reference pathway through KEGG orthologs, so not all of it need apply to this organism.
Class: Metabolism > Amino acid metabolism

Serine is derived from 3-phospho-D-glycerate, an intermediate of glycolysis, and glycine is derived from serine. Threonine is an essential amino acid, which animals cannot synthesize. In bacteria and plants, threonine is derived from aspartate.

## Threonine biosynthesis, aspartate => homoserine => threonine (module M00018, complete in this genome)
Step 1: L-Aspartate => 4-Phospho-L-aspartate. ATP + L-Aspartate <=> ADP + 4-Phospho-L-aspartate (R00480, EC 2.7.2.4). Catalysed by aspartate kinase: IA1_20540; bifunctional aspartokinase / homoserine dehydrogenase 1: thrA (IA1_00005); bifunctional aspartokinase / homoserine dehydrogenase 2: metL (IA1_19955).
Step 2: 4-Phospho-L-aspartate => L-Aspartate 4-semialdehyde. L-Aspartate 4-semialdehyde + Orthophosphate + NADP+ <=> 4-Phospho-L-aspartate + NADPH + H+ (R02291, EC 1.2.1.11). Catalysed by aspartate-semialdehyde dehydrogenase: IA1_17160.
Step 3: L-Aspartate 4-semialdehyde <=> L-Homoserine. L-Homoserine + NAD+ <=> L-Aspartate 4-semialdehyde + NADH + H+ (R01773, EC 1.1.1.3). Catalysed by bifunctional aspartokinase / homoserine dehydrogenase 1: thrA; bifunctional aspartokinase / homoserine dehydrogenase 2: metL. Alternatively: L-Homoserine + NADP+ <=> L-Aspartate 4-semialdehyde + NADPH + H+ (R01775, EC 1.1.1.3). Catalysed by bifunctional aspartokinase / homoserine dehydrogenase 1: thrA; bifunctional aspartokinase / homoserine dehydrogenase 2: metL.
Step 4: L-Homoserine => O-Phospho-L-homoserine. ATP + L-Homoserine <=> ADP + O-Phospho-L-homoserine (R01771, EC 2.7.1.39). Catalysed by homoserine kinase: IA1_00010.
Step 5: O-Phospho-L-homoserine => L-Threonine. O-Phospho-L-homoserine + H2O <=> L-Threonine + Orthophosphate (R01466, EC 4.2.3.1). Catalysed by threonine synthase: IA1_00015.

## Serine biosynthesis, glycerate-3P => serine (module M00020, complete in this genome)
Step 1: 3-Phospho-D-glycerate <=> 3-Phosphonooxypyruvate. 3-Phospho-D-glycerate + NAD+ <=> 3-Phosphonooxypyruvate + NADH + H+ (R01513, EC 1.1.1.95). Catalysed by D-3-phosphoglycerate dehydrogenase / 2-oxoglutarate reductase: IA1_14765.
Step 2: 3-Phosphonooxypyruvate <=> O-Phospho-L-serine. O-Phospho-L-serine + 2-Oxoglutarate <=> 3-Phosphonooxypyruvate + L-Glutamate (R04173, EC 2.6.1.52). Catalysed by phosphoserine aminotransferase: IA1_04755.
Step 3: O-Phospho-L-serine => L-Serine. O-Phospho-L-serine + H2O <=> L-Serine + Orthophosphate (R00582, EC 3.1.3.3). Catalysed by phosphoserine phosphatase: IA1_22365.

## Glycine cleavage system (module M00621, complete in this genome)
Step 1: Glycine + Lipoylprotein <=> [Protein]-S8-aminomethyldihydrolipoyllysine + CO2 (R03425, EC 1.4.4.2). Catalysed by glycine cleavage system P protein (glycine dehydrogenase): IA1_14720.
Step 2: [Protein]-S8-aminomethyldihydrolipoyllysine + Tetrahydrofolate <=> Dihydrolipoylprotein + 5,10-Methylenetetrahydrofolate + Ammonia (R04125, EC 2.1.2.10). Catalysed by glycine cleavage system T protein (aminomethyltransferase): gcvT (IA1_14730).
Step 3: Dihydrolipoylprotein => Lipoylprotein. Dihydrolipoylprotein + NAD+ <=> Lipoylprotein + NADH + H+ (R03815, EC 1.8.1.4). Catalysed by dihydrolipoyl dehydrogenase: IA1_00785.
Step 4: From the substrate of step 2: Glycine + Tetrahydrofolate => Ammonia + 5,10-Methylenetetrahydrofolate. Glycine + Tetrahydrofolate + NAD+ <=> 5,10-Methylenetetrahydrofolate + Ammonia + CO2 + NADH + H+ (R01221, EC 1.4.1.27). Catalysed by glycine cleavage system P protein (glycine dehydrogenase): IA1_14720; dihydrolipoyl dehydrogenase: IA1_00785; glycine cleavage system T protein (aminomethyltransferase): gcvT; glycine cleavage system H protein: IA1_14725.

## Further reactions
* Glycine <=> L-Serine. 5,10-Methylenetetrahydrofolate + Glycine + H2O <=> Tetrahydrofolate + L-Serine (R00945, EC 2.1.2.1). Catalysed by glycine hydroxymethyltransferase: glyA (IA1_12775).
* L-Serine => Pyruvate. L-Serine <=> Pyruvate + Ammonia (R00220, EC 4.3.1.17, 4.3.1.19). Catalysed by L-serine dehydratase: IA1_09070, IA1_10990, IA1_14295, IA1_15675; threonine dehydratase: IA1_15695, IA1_18980.
* L-Threonine <=> Glycine. L-Threonine <=> Glycine + Acetaldehyde (R00751, EC 4.1.2.48). Catalysed by threonine aldolase: IA1_04565.
* Glycine <=> L-2-Amino-3-oxobutanoic acid. Acetyl-CoA + Glycine <=> CoA + L-2-Amino-3-oxobutanoic acid (R00371, EC 2.3.1.29). Catalysed by glycine C-acetyltransferase: IA1_18030.
* Glycine <=> L-Allothreonine. L-Allothreonine <=> Glycine + Acetaldehyde (R06171, EC 4.1.2.48). Catalysed by threonine aldolase: IA1_04565.
* L-Allothreonine => L-2-Amino-3-oxobutanoic acid. L-Allothreonine + NADP+ <=> L-2-Amino-3-oxobutanoic acid + NADPH + H+ (R10851, EC 1.1.1.381). Catalysed by 3-hydroxy acid dehydrogenase / malonic semialdehyde reductase: IA1_07475.
* L-Threonine => 2-Oxobutanoate. L-Threonine <=> 2-Oxobutanoate + Ammonia (R00996, EC 4.3.1.19). Catalysed by threonine dehydratase: IA1_15695, IA1_18980.
* L-Threonine => L-2-Amino-3-oxobutanoic acid. L-Threonine + NAD+ <=> L-2-Amino-3-oxobutanoic acid + NADH + H+ (R01465, EC 1.1.1.103). Catalysed by threonine 3-dehydrogenase: tdh (IA1_18025).
* L-Serine <=> D-Serine (R00589, EC 5.1.1.10). Catalysed by amino-acid racemase: IA1_14520.
* D-Serine <=> Pyruvate. D-Serine <=> Pyruvate + Ammonia (R00221, EC 4.3.1.18). Catalysed by D-serine dehydratase: IA1_18490.
* L-Serine => Phosphatidylserine. CDP-diacylglycerol + L-Serine <=> CMP + Phosphatidylserine (R01800, EC 2.7.8.8). Catalysed by CDP-diacylglycerol---serine O-phosphatidyltransferase: pssA (IA1_12990).
* L-Serine => L-Tryptophan. L-Serine + Indoleglycerol phosphate <=> L-Tryptophan + D-Glyceraldehyde 3-phosphate + H2O (R02722, EC 4.2.1.20). Catalysed by tryptophan synthase alpha chain: IA1_08570; tryptophan synthase beta chain: IA1_08565.
* D-Glycerate <=> Hydroxypyruvate. D-Glycerate + NAD+ <=> Hydroxypyruvate + NADH + H+ (R01388, EC 1.1.1.81). Catalysed by glyoxylate/hydroxypyruvate/2-ketogluconate reductase: IA1_17700; glyoxylate/hydroxypyruvate reductase: ghrA (IA1_05590).
* D-Glycerate <=> Hydroxypyruvate. D-Glycerate + NADP+ <=> Hydroxypyruvate + NADPH + H+ (R01392, EC 1.1.1.79, 1.1.1.81). Catalysed by glyoxylate/hydroxypyruvate/2-ketogluconate reductase: IA1_17700; glyoxylate/hydroxypyruvate reductase: ghrA.
* D-Glycerate => 2-Phospho-D-glycerate. D-Glycerate + ATP <=> 2-Phospho-D-glycerate + ADP (R08572, EC 2.7.1.165). Catalysed by glycerate 2-kinase: IA1_02770, IA1_12445, IA1_14240, IA1_15710.
* 2-Phospho-D-glycerate <=> 3-Phospho-D-glycerate (R01518, EC 5.4.2.11, 5.4.2.12). Catalysed by 2,3-bisphosphoglycerate-dependent phosphoglycerate mutase: gpmA (IA1_03930); 2,3-bisphosphoglycerate-independent phosphoglycerate mutase: IA1_18005; 2,3-bisphosphoglycerate-dependent phosphoglycerate mutase: IA1_22400.

## Modules complete in this genome
* Serine biosynthesis, glycerate-3P => serine (M00020)
* Threonine biosynthesis, aspartate => homoserine => threonine (M00018)
* Glycine cleavage system (M00621)
